A KEGG organism pathway
Organism: Coxiella burnetii Dugway 5J108-111 (Prokaryotes > Bacteria > other Gammaproteobacteria > Coxiella)
The steps and any description are KEGG's general ones. This genome's genes are matched to them by orthology.

Reaction sequence 1:
1. D-Fructose 6-phosphate => D-Glucosamine 6-phosphate. L-Glutamine + D-Fructose 6-phosphate <=> L-Glutamate + D-Glucosamine 6-phosphate (R00768, EC 2.6.1.16). Catalysed by glutamine---fructose-6-phosphate transaminase (isomerizing): glmS (CBUD_0013).
2. D-Glucosamine 6-phosphate <=> alpha-D-Glucosamine 1-phosphate. alpha-D-Glucosamine 1-phosphate <=> D-Glucosamine 6-phosphate (R02060, EC 5.4.2.10). Catalysed by phosphoglucosamine mutase: glmM (CBUD_1438).
3. alpha-D-Glucosamine 1-phosphate => N-Acetyl-alpha-D-glucosamine 1-phosphate. Acetyl-CoA + alpha-D-Glucosamine 1-phosphate <=> CoA + N-Acetyl-alpha-D-glucosamine 1-phosphate (R05332, EC 2.3.1.157). Catalysed by bifunctional UDP-N-acetylglucosamine pyrophosphorylase / glucosamine-1-phosphate N-acetyltransferase: glmU (CBUD_0173).
4. N-Acetyl-alpha-D-glucosamine 1-phosphate => UDP-N-acetyl-alpha-D-glucosamine. UTP + N-Acetyl-alpha-D-glucosamine 1-phosphate <=> Diphosphate + UDP-N-acetyl-alpha-D-glucosamine (R00416, EC 2.7.7.23). Catalysed by bifunctional UDP-N-acetylglucosamine pyrophosphorylase / glucosamine-1-phosphate N-acetyltransferase: glmU.
5. UDP-N-acetyl-alpha-D-glucosamine => UDP-N-acetyl-3-(1-carboxyvinyl)-D-glucosamine. Phosphoenolpyruvate + UDP-N-acetyl-alpha-D-glucosamine <=> UDP-N-acetyl-3-(1-carboxyvinyl)-D-glucosamine + Orthophosphate (R00660, EC 2.5.1.7). Catalysed by UDP-N-acetylglucosamine 1-carboxyvinyltransferase: murA (CBUD_0764).
6. UDP-N-acetyl-3-(1-carboxyvinyl)-D-glucosamine => UDP-N-acetylmuramate. UDP-N-acetylmuramate + NAD+ <=> UDP-N-acetyl-3-(1-carboxyvinyl)-D-glucosamine + NADH + H+ (R03191, EC 1.3.1.98). Catalysed by UDP-N-acetylmuramate dehydrogenase: murB (CBUD_1970). Alternatively: UDP-N-acetylmuramate + NADP+ <=> UDP-N-acetyl-3-(1-carboxyvinyl)-D-glucosamine + NADPH + H+ (R03192, EC 1.3.1.98). Catalysed by UDP-N-acetylmuramate dehydrogenase: murB.

Reaction sequence 2:
1. 1,6-Anhydro-N-acetyl-beta-muramate => N-Acetylmuramic acid 6-phosphate. ATP + 1,6-Anhydro-N-acetyl-beta-muramate + H2O <=> ADP + N-Acetylmuramic acid 6-phosphate (R12755, EC 2.7.1.170). Catalysed by anhydro-N-acetylmuramic acid kinase: anmK (CBUD_1921).
2. N-Acetylmuramic acid 6-phosphate => N-Acetylmuramate. N-Acetylmuramic acid 6-phosphate + H2O <=> N-Acetylmuramate + Orthophosphate (R11785, EC 3.1.3.105). Catalysed by N-acetyl-D-muramate 6-phosphate phosphatase: gph (CBUD_1730).
3. N-Acetylmuramate => N-Acetylmuramic acid alpha-1-phosphate. N-Acetylmuramate + ATP <=> N-Acetylmuramic acid alpha-1-phosphate + ADP (R11024, EC 2.7.1.221). Catalysed by N-acetylmuramate 1-kinase: CBUD_2075.
4. N-Acetylmuramic acid alpha-1-phosphate => UDP-N-acetylmuramate. N-Acetylmuramic acid alpha-1-phosphate + UTP <=> UDP-N-acetylmuramate + Diphosphate (R11025, EC 2.7.7.99). Catalysed by N-acetyl-alpha-D-muramate 1-phosphate uridylyltransferase: CBUD_2073.

Reaction sequence 3:
1. D-Fructose 6-phosphate <=> D-Mannose 6-phosphate. D-Mannose 6-phosphate <=> D-Fructose 6-phosphate (R00772, EC 5.3.1.8). Catalysed by mannose-1-phosphate guanylyltransferase / mannose-6-phosphate isomerase: CBUD_0685.
2. D-Mannose 6-phosphate <=> D-Mannose 1-phosphate (R01818, EC 5.4.2.8). Catalysed by phosphomannomutase / phosphoglucomutase: algC (CBUD_1786).
3. D-Mannose 1-phosphate <=> GDP-mannose. GTP + D-Mannose 1-phosphate <=> Diphosphate + GDP-mannose (R00885, EC 2.7.7.13). Catalysed by mannose-1-phosphate guanylyltransferase / mannose-6-phosphate isomerase: CBUD_0685.

Reaction sequence 4:
1. UDP-glucose => UDP-glucuronate. UDP-glucose + H2O + 2 NAD+ <=> UDP-glucuronate + 2 NADH + 2 H+ (R00286, EC 1.1.1.22). Catalysed by UDPglucose 6-dehydrogenase: CBUD_0693, ugd (CBUD_0911).
2. UDP-glucuronate <=> UDP-D-galacturonate (R01385, EC 5.1.3.6). Catalysed by UDP-glucuronate 4-epimerase: CBUD_0909.

Reaction sequence 5 (genes listed for only part of it):
1. alpha-D-Glucose => alpha-D-Glucose 6-phosphate. Reaction R01786 or R02189. No gene is listed for this step.
2. alpha-D-Glucose 6-phosphate <=> D-Glucose 1-phosphate. D-Glucose 1-phosphate <=> alpha-D-Glucose 6-phosphate (R00959, EC 5.4.2.2). Catalysed by phosphomannomutase / phosphoglucomutase: algC.
3. D-Glucose 1-phosphate <=> UDP-glucose. UTP + D-Glucose 1-phosphate <=> Diphosphate + UDP-glucose (R00289, EC 2.7.7.9). Catalysed by UTP--glucose-1-phosphate uridylyltransferase: galU (CBUD_0914).

Further reactions:
- UDP-glucose <=> UDP-alpha-D-galactose (R00291, EC 5.1.3.2). Catalysed by UDP-glucose 4-epimerase: CBUD_0690.
- Chitin => N-Acetyl-D-glucosamine. Chitin + H2O <=> N-Acetyl-D-glucosamine + Chitin (R01206, EC 3.2.1.14). Catalysed by chitinase: CBUD_1225, CBUD_2141.
- N-Acetyl-D-glucosamine => N-Acetyl-alpha-D-glucosamine 1-phosphate. N-Acetyl-D-glucosamine + ATP <=> N-Acetyl-alpha-D-glucosamine 1-phosphate + ADP (R08968, EC 2.7.1.162, 2.7.1.-). Catalysed by N-acetylmuramate 1-kinase: CBUD_2075.
- Chitin => Chitobiose. Chitin + H2O <=> Chitobiose + Chitin (R02334, EC 3.2.1.14). Catalysed by chitinase: CBUD_1225, CBUD_2141.
- Chitobiose => N-Acetyl-D-glucosamine. Chitobiose + H2O <=> 2 N-Acetyl-D-glucosamine (R00022, EC 3.2.1.52). Catalysed by beta-N-acetylhexosaminidase: nagZ (CBUD_1179).
- alpha-D-Glucose 6-phosphate <=> beta-D-Fructose 6-phosphate (R02740, EC 5.3.1.9). Catalysed by glucose-6-phosphate isomerase: pgi (CBUD_0913).
- alpha-D-Glucose 6-phosphate <=> D-Fructose 6-phosphate (R13199, EC 5.3.1.9). Catalysed by glucose-6-phosphate isomerase: pgi.
- D-Glucose 1-phosphate => dTDP-glucose. dTTP + D-Glucose 1-phosphate <=> Diphosphate + dTDP-glucose (R02328, EC 2.7.7.24). Catalysed by glucose-1-phosphate thymidylyltransferase: rfbA (CBUD_0064).

This pathway is Amino sugar and nucleotide sugar metabolism - Coxiella burnetii Dugway 5J108-111.
KEGG pathway cbd00520
Class: Metabolism > Glycan biosynthesis and metabolism

Modules complete in this genome:
- UDP-GlcNAc biosynthesis, prokaryotes, Fru-6P => UDP-GlcNAc (M00909)
- UDP-MurNAc biosynthesis, Fru-6P => UDP-MurNAc (M00995)
- UDP-GlcA/GalA biosynthesis, UDP-Glc => UDP-GlcA => UDP-GalA (M00999)
- UDP-MurNAc biosynthesis, anhMurNAc => UDP-MurNAc (M00996)
- GDP-Man biosynthesis, Fru-6P => GDP-Man (M01000)
